2016_01_18_meoh_models (marichards/methanococcus), a genome-scale metabolic model of an organism or community that the file does not name: subsystems with one or two reactions

Protocatechuate branch of beta-ketoadipate pathway
1. 4-Carboxymuconolactone carboxy-lyase, EC 4.1.1.44
   H+ + 4-Carboxymuconolactone => 3-oxoadipate-enol-lactone + CO2  (cytosol)
   Genes: mmp0807 or mmp0486

Glyoxylate Bypass
1. (S)-malate:NAD+ oxidoreductase, EC 1.1.1.37
   H+ + Oxaloacetate + NADH => L-Malate + NAD  (cytosol)
   Genes: mmp0645

Lysine Degradation
1. L-Lysine 2,3-aminomutase, EC 5.4.3.2
   L-Lysine <=> L-beta-Lysine  (cytosol)
   Genes: mmp0861

Serine Biosynthesis
1. 3-Phospho-D-glycerate:NAD+ 2-oxidoreductase, EC 1.1.1.95
   NAD + 3-Phosphoglycerate <=> H+ + NADH + 3-Phosphonooxypyruvate  (cytosol)
   Genes: mmp1588 or mmp0870

Polyamine Metabolism
1. S-Adenosyl-L-methionine carboxy-lyase, EC 4.1.1.50
   H+ + S-Adenosyl-L-methionine => CO2 + S-Adenosylmethioninamine  (cytosol)
   Genes: mmp1583
2. S-Adenosylmethioninamine:putrescine 3-aminopropyltransferase, EC 2.5.1.16
   Putrescine + S-Adenosylmethioninamine => H+ + 5-Methylthioadenosine + Spermidine  (cytosol)
   Genes: mmp1584

Selenocysteine Metabolism
1. ATP:selenide, water phosphotransferase, EC 2.7.9.3
   H2O + ATP + Selenide <=> 2 H+ + Phosphate + AMP + Selenophosphate  (cytosol)
   Genes: mmp0904

Creatine and Creatinine Degradation
1. Cytosine aminohydrolase, EC 3.5.4.1
   H+ + H2O + Cytosine => NH3 + Uracil  (cytosol)
   Genes: mmp0869

Ribosome LSU (Bacteria)
1. Protein biosynthesis
   => Protein biosynthesis  (cytosol)
   Genes: mmp1060 and mmp0326 and mmp0946 and mmp0575 and mmp0397 and mmp1592 and mmp1255 and mmp1011 and mmp1026 and mmp1474 and mmp0697 and mmp1510 and mmp0263 and mmp1614 and mmp0584 and mmp1496 and mmp0414 and mmp1616

Threonine and Homoserine Biosynthesis
1. O-Phospho-L-homoserine phospho-lyase (adding water), EC 4.2.3.1, 4.2.99.2
   H2O + O-Phospho-L-homoserine => H+ + L-Threonine + Phosphate  (cytosol)
   Genes: mmp0135
2. O-Phospho-4-hydroxy-L-threonine phospho-lyase (adding water), EC 4.2.3.1
   H2O + 4-(Phosphonooxy)-threonine => H+ + Phosphate + 4-Hydroxy-L-threonine  (cytosol)
   Genes: mmp0135

Acetoin, Butanediol Metabolism
1. 2-Acetolactate carboxy-lyase, EC 4.1.1.5
   H+ + ALCTT => CO2 + ACTN  (cytosol)
   Genes: mmp0613

Formaldehyde Assimilation: Ribulose Monophosphate Pathway
1. L-Glutamine:D-fructose-6-phosphate aminotransferase (hexose, EC 2.6.1.16
   D-fructose-6-phosphate + L-Glutamine <=> L-Glutamate + D-Glucosamine phosphate  (cytosol)
   Genes: mmp1680

DNA-Replication
1. DNA replication
   => DNA replication  (cytosol)
   Genes: (mmp0402 or mmp1397) and mmp1516 and mmp0594 and mmp0956 and mmp1286 and mmp0970

Alanine Biosynthesis
1. L-Alanine racemase, EC 5.1.1.1
   L-Alanine <=> D-Alanine  (cytosol)
   Genes: mmp1512

Folate Biosynthesis; Pentose Phosphate Pathway
1. Sedoheptulose-7-phosphate:D-glyceraldehyde-3-phosphate, EC 2.2.1.2
   Sedoheptulose7-phosphate + Glyceraldehyde3-phosphate <=> D-fructose-6-phosphate + D-Erythrose4-phosphate  (cytosol)
   Genes: mmp1308

N-Linked Glycosylation in Bacteria
1. UDP-N-acetyl-D-glucosamine 4-epimerase, EC 5.1.3.7
   UDP-N-acetylglucosamine <=> UDP-N-acetyl-D-galactosamine  (cytosol)
   Genes: mmp1090
2. UDPglucose 4-epimerase, EC 5.1.3.2
   UDP-glucose <=> UDP-galactose  (cytosol)
   Genes: mmp1090

Valine, Leucine, and Isoleucine Biosynthesis
1. 2-Acetolactate methylmutase, EC 5.4.99.3, 1.1.1.86
   ALCTT <=> 2-Oxo-3-hydroxyisovalerate  (cytosol)
   Genes: mmp0654

Phenylalanine and Tyrosine Branches from Chorismate
1. L-Aspartate:2-oxoglutarate aminotransferase, EC 2.6.1.57, 2.6.1.78
   Oxaloacetate + Pretyrosine <=> L-Aspartate + Prephenate  (cytosol)
   Genes: mmp1072 or mmp1527
2. Prephenate hydro-lyase (decarboxylating), EC 4.2.1.51, 4.2.1.91
   H+ + Prephenate => CO2 + H2O + Phenylpyruvate  (cytosol)
   Genes: mmp1528

Pyridoxin(Vitamin B6) Biosynthesis
1. rxn05144
   L-Glutamine + Glyceraldehyde3-phosphate + D-Ribulose5-phosphate => 2 H+ + 3 H2O + Phosphate + L-Glutamate + Pyridoxal phosphate  (cytosol)
   Genes: mmp0103 or mmp1656

Branched Chain Amino Acid Degradation Regulons
1. Acetoacetate:CoA ligase (AMP-forming), EC 6.2.1.16
   H+ + CoA + ATP + Acetoacetate => PPi + AMP + Acetoacetyl-CoA  (cytosol)
   Genes: mmp0566
2. Acetyl-CoA:acetyl-CoA C-acetyltransferase, EC 2.3.1.16, 2.3.1.9
   2 Acetyl-CoA => CoA + Acetoacetyl-CoA  (cytosol)
   Genes: mmp1212

tRNA Modification (Bacteria); rRNA Modification (Bacteria)
1. Uracil hydro-lyase (adding D-ribose 5-phosphate), EC 4.2.1.70
   ribose-5-phosphate + Uracil => H2O + Pseudouridine 5'-phosphate  (cytosol)
   Genes: mmp0268

Glycine Reductase, Sarcosine Reductase, and Betaine Reductase
1. hydrogen peroxide reductase (thioredoxin), EC 1.11.1.-
   trdrd + H2O2 => trdox + 2 H2O  (cytosol)
   Genes: mmp1635 or mmp0958

Branched Chain Amino Acid Biosynthesis; Acetoin, Butanediol Metabolism
1. (S)-2-Aceto-2-hydroxybutanoate pyruvate-lyase (carboxylating), EC 2.2.1.6
   2-Hydroxyethyl-ThPP + 2-Oxobutyrate <=> 2-Aceto-2-hydroxybutanoate + TPP  (cytosol)
   Genes: mmp0651 and mmp0650

tRNA Modification (Bacteria)
1. RNA transcription
   => RNA transcription  (cytosol)
   Genes: mmp1526 and mmp0323

Nitrogen Fixation
1. reduced ferredoxin:dinitrogen oxidoreductase (ATP-hydrolysing), EC 1.18.6.1
   16 H2O + 16 ATP + 4 Reducedferredoxin + N2 => 6 H+ + 16 Phosphate + 16 ADP + 2 NH3 + 4 Oxidizedferredoxin + H2  (cytosol)
   Genes: mmp0853 and mmp0856 and mmp0857 and mmp0858 and mmp0859 and mmp0860

Methionine Degradation
1. pyruvate:thiamin diphosphate acetaldehydetransferase, EC 1.2.4.1, 2.2.1.6, 4.1.1.1
   H+ + Pyruvate + TPP => CO2 + 2-Hydroxyethyl-ThPP  (cytosol)
   Genes: mmp0651 and mmp0650

Pyruvate Metabolism II: Acetyl-CoA, Acetogenesis from Pyruvate
1. Acetate:CoA ligase (AMP-forming), EC 6.2.1.1
   H+ + CoA + Acetate + ATP => Acetyl-CoA + PPi + AMP  (cytosol)
   Genes: mmp0148
2. Acetate:CoA ligase (ADP-forming), EC 6.2.1.13
   CoA + Acetate + ATP => Acetyl-CoA + Phosphate + ADP  (cytosol)
   Genes: mmp0253

Pyruvate Alanine Serine Interconversions
1. L-Alanine:NAD+ oxidoreductase (deaminating), EC 1.4.1.1
   H2O + L-Alanine + NAD <=> H+ + NADH + NH3 + Pyruvate  (cytosol)
   Genes: mmp1513

Sphingolipid Biosynthesis; Biotin Biosynthesis
1. 6-Carboxyhexanoyl-CoA:L-alanine C-carboxyhexanoyltransferase, EC 2.3.1.47
   H+ + L-Alanine + Pimeloyl-CoA => CO2 + CoA + 8-Amino-7-oxononanoate  (cytosol)
   Genes: mmp1574

Pentose Phosphate Pathway; De Novo Purine Biosynthesis
1. ATP:D-ribose-5-phosphate pyrophosphotransferase, EC 2.7.6.1
   ATP + ribose-5-phosphate <=> AMP + PRPP  (cytosol)
   Genes: mmp0410

Pyruvate:Ferredoxin Oxidoreductase
1. Pyruvate Oxidoreductase, EC 1.2.7.1
   H+ + CO2 + Acetyl-CoA + Reducedferredoxin <=> CoA + Oxidizedferredoxin + Pyruvate  (cytosol)
   Genes: mmp1504 and mmp1502 and mmp1505 and mmp1507 and mmp1503 and mmp1506

Sucrose Metabolism; Teichuronic Acid Biosynthesis
1. UDPglucose:NAD+ oxidoreductase, EC 1.1.1.22
   H2O + 2 NAD + UDP-glucose <=> 3 H+ + 2 NADH + UDPglucuronate  (cytosol)
   Genes: mmp0706

tRNA Aminoacylation; Heme and Siroheme Biosynthesis
1. L-Glutamate:tRNA(Glu) ligase (AMP-forming), EC 6.1.1.17, 6.1.1.24
   H+ + ATP + L-Glutamate + tRNA-Glu => PPi + AMP + L-Glutamyl-tRNA-Glu  (cytosol)
   Genes: mmp1011

cAMP Signaling in Bacteria; Purine Conversions
1. AMP:pyrophosphate phosphoribosyltransferase, EC 2.4.2.7, 2.4.2.8
   Adenine + PRPP => PPi + AMP  (cytosol)
   Genes: mmp0660

Folate Biosynthesis; Tryptophan Synthesis
1. chorismate:L-glutamine aminotransferase, EC 2.6.1.85
   L-Glutamine + Chorismate <=> L-Glutamate + ADC  (cytosol)
   Genes: mmp1005

L-Fucose Utilization
1. L-Fuculose-1-phosphate lactaldehyde-lyase, EC 4.1.2.17
   L-Fuculose1-phosphate <=> Glycerone-phosphate + L-Lactaldehyde  (cytosol)
   Genes: mmp1187

HMG CoA Synthesis
1. Palmitate:CoA ligase (AMP-forming), EC 6.2.1.3
   H+ + CoA + ATP + Palmitate => PPi + AMP + Palmitoyl-CoA  (cytosol)
   Genes: mmp0566

Histidine Biosynthesis; Purine Conversions
1. IMP:L-aspartate ligase (GDP-forming), EC 6.3.4.4
   L-Aspartate + GTP + IMP => 2 H+ + Phosphate + Adenylosuccinate + GDP  (cytosol)
   Genes: mmp1432

cAMP Signaling in Bacteria
1. ATP pyrophosphate-lyase (cyclizing), EC 4.6.1.1
   ATP => PPi + cAMP  (cytosol)
   Genes: mmp1064 or mmp1120

Methionine Biosynthesis/Degradation
1. S-Adenosyl-L-homocysteine hydrolase, EC 3.3.1.1
   H2O + S-Adenosyl-homocysteine <=> Homocysteine + Adenosine  (cytosol)
   Genes: mmp0920

Lysine Biosynthesis DAP Pathway; Threonine and Homoserine Biosynthesis
1. ATP:L-aspartate 4-phosphotransferase, EC 2.7.2.4
   H+ + ATP + L-Aspartate <=> ADP + 4-Phospho-L-aspartate  (cytosol)
   Genes: mmp1017

Branched Chain Amino Acid Synthesis; Acetoin, Butanediol Metabolism
1. 2-Acetolactate pyruvate-lyase (carboxylating), EC 2.2.1.6
   ALCTT + TPP <=> Pyruvate + 2-Hydroxyethyl-ThPP  (cytosol)
   Genes: mmp0651 and mmp0650

Peptidoglycan Biosynthesis; Amino Acid Biosynthesis
1. Undecaprenyl-diphospho-N-acetylmuramoyl-(N-acetylglucosamine)-, EC 6.3.1.2
   ATP + NH3 + Undecaprenyl-diphospho-N-acetylmuramoyl-(N-acetylglucosamine)-L-alanyl-D-glutamyl-L-lysyl-D-alanyl-D-alanine => H+ + Phosphate + ADP + Undecaprenyl-diphospho-N-acetylmuramoyl-(N-acetylglucosamine)-L-alanyl-D-glutaminyl-L-lysyl-D-alanyl-D-alanine  (cytosol)
   Genes: mmp1206

Glycolysis and Gluconeogenesis; Theronine and Homoserine Biosynthesis
1. 2-Phospho-D-glycerate 2,3-phosphomutase, EC 5.4.2.1, 5.4.2.4
   2-Phospho-D-glycerate <=> 3-Phosphoglycerate  (cytosol)
   Genes: mmp0598 or mmp1439 or mmp0112

Glycogen Metabolism
1. cpd00155 phosphorylase, EC 2.4.1.1
   H+ + Phosphate + Glycogen <=> Glucose-1-phosphate + glycogen(n-1)  (cytosol)
   Genes: mmp1220

Thioredoxin-disulfide Reductase; Pyrimidine Conversions
1. TRDR, EC 1.6.4.5, 1.8.1.9
   H+ + trdox + NADPH <=> trdrd + NADP  (cytosol)
   Genes: mmp0959

Sucrose Metabolism
1. UTP:alpha-D-glucose-1-phosphate uridylyltransferase, EC 2.7.7.9
   UTP + Glucose-1-phosphate <=> PPi + UDP-glucose  (cytosol)
   Genes: mmp1091

Peptide Methionine Sufoxide Reductase
1. L-methionine:oxidized-thioredoxin S-oxidoreductase, EC 1.8.4.13, 1.8.4.14
   trdox + L-Methionine + H2O <=> trdrd + L-Methionine S-oxide  (cytosol)
   Genes: mmp0848

Lysine Biosynthesis; Threonine and Homoserine Biosynthesis
1. L-Aspartate-4-semialdehyde:NADP+ oxidoreductase (phosphorylating), EC 1.2.1.11
   NADPH + 4-Phospho-L-aspartate => NADP + Phosphate + L-Aspartate4-semialdehyde  (cytosol)
   Genes: mmp1391

Glycine and Serine Utilization
1. dihydrolipoylprotein:NAD+ oxidoreductase, EC 1.8.1.4
   NAD + Dihydrolipolprotein <=> H+ + NADH + Lipoylprotein  (cytosol)
   Genes: mmp1332

Isoprenoid Biosynthesis
1. Farnesyl diphosphate:Isopentenyl diphosphate farnesyl transferase, EC 2.5.1.-
   Isopentenyldiphosphate + Farnesyldiphosphate => PPi + trans,trans,cis-Geranylgeranyl diphosphate  (cytosol)
   Genes: mmp1345

Mannose Metabolism
1. D-Mannose 6-phosphate 1,6-phosphomutase, EC 5.4.2.8
   D-mannose-6-phosphate <=> D-Mannose1-phosphate  (cytosol)
   Genes: mmp1372 or mmp1077

Succinate Dehydrogenase
1. Succinate:(acceptor) oxidoreductase, EC 1.3.99.1
   Fumarate + FADH2 => Succinate + FAD  (cytosol)
   Genes: mmp1277 and mmp1067

Coenzyme B12 Synthesis
1. Precorrin 8X 11,12-methylmutase, EC 5.4.1.2
   H+ + Precorrin 8 <=> Hydrogenobyrinate  (cytosol)
   Genes: mmp0330

Glycine and Serine Utilization; Serine Biosynthesis
1. L-O-Phosphoserine phosphohydrolase, EC 3.1.3.3
   H2O + phosphoserine => H+ + Phosphate + L-Serine  (cytosol)
   Genes: mmp0542 or mmp0541

HPr Catabolite Repression System
1. Pyrophosphate phosphohydrolase, EC 3.6.1.1
   H2O + PPi => 2 H+ + 2 Phosphate  (cytosol)
   Genes: mmp0219

Polyamine Metabnolism; Arginine and Ornithine Degradation
1. Agmatine amidinohydrolase, EC 3.5.3.11
   H2O + Agmatine => Putrescine + Urea  (cytosol)
   Genes: mmp1585

Non-Growth Associated Maintenance
1. ATP phosphohydrolase (protein-secreting), EC 3.6.1.3, 3.6.1.5, 3.6.1.8, 3.6.1.15, 3.6.3.1, 3.6.3.2, 3.6.3.3, 3.6.3.4, 3.6.3.5, 3.6.3.6, 3.6.3.7, 3.6.3.8, 3.6.3.9, 3.6.3.10, 3.6.3.11, 3.6.3.12, 3.6.3.14, 3.6.3.15, 3.6.3.16, 3.6.3.17, 3.6.3.18, 3.6.3.19, 3.6.3.20, 3.6.3.21, 3.6.3.22, 3.6.3.23, 3.6.3.24, 3.6.3.25, 3.6.3.26, 3.6.3.27, 3.6.3.28, 3.6.3.29, 3.6.3.30, 3.6.3.31, 3.6.3.32, 3.6.3.33, 3.6.3.34, 3.6.3.35, 3.6.3.36, 3.6.3.37, 3.6.3.38, 3.6.3.39, 3.6.3.40, 3.6.3.41, 3.6.3.42, 3.6.3.43, 3.6.3.44, 3.6.3.46, 3.6.3.47, 3.6.3.48, 3.6.3.49, 3.6.3.50, 3.6.3.51, 3.6.3.52, 3.6.3.53, 3.6.4.1, 3.6.4.2, 3.6.4.3, 3.6.4.4, 3.6.4.5, 3.6.4.6, 3.6.4.7, 3.6.4.8, 3.6.4.9, 3.6.4.10, 3.6.4.11, 3.6.1.-
   H2O + ATP => H+ + Phosphate + ADP  (cytosol)

Hydroxyaromatic Decarboxylase Family
1. Octaprenyl-hydroxybenzoate decarboxylase, EC 4.1.1.-
   H+ + 3-Octaprenyl-4-hydroxybenzoate => CO2 + 2-Octaprenylphenol  (cytosol)
   Genes: mmp1288 and mmp1552

Sulfate Assimilation
1. hydrogen-sulfide:NADP+ oxidoreductase, EC 1.8.1.2, 1.8.2.2
   4 H+ + Sulfite + 3 NADPH => 3 H2O + 3 NADP + H2S  (cytosol)
   Genes: mmp0078

dTDP-Rhamnose Synthesis
1. dTTP:alpha-D-glucose-1-phosphate thymidylyltransferase, EC 2.7.7.24, 2.7.7.33
   TTP + Glucose-1-phosphate => PPi + dTDPglucose  (cytosol)
   Genes: mmp1076
2. dTDPglucose 4,6-hydro-lyase, EC 4.2.1.46
   dTDPglucose => H2O + dTDP-4-oxo-6-deoxy-D-glucose  (cytosol)
   Genes: mmp1090

Glycine and Serine Utilization; Serine Biosynthesis; Pyridoxin Biosynthesis
1. 3-Phosphoserine:2-oxoglutarate aminotransferase, EC 2.6.1.52
   3-Phosphonooxypyruvate + L-Glutamate => 2-Oxoglutarate + phosphoserine  (cytosol)
   Genes: mmp0391

Glutathione: Biosynthesis and gamma-Glutamyl Cycle
1. glutathione hydralase (periplasmic), EC 2.3.2.2, 3.4.11.4
   H2O + GSH => L-Glutamate + Cys-Gly  (cytosol)

Chorismate Synthesis; Phenylalanine Synthesis
1. Chorismate pyruvatemutase, EC 5.4.99.5
   Chorismate => Prephenate  (cytosol)

CO2 Uptake, Carboxysome
1. Carbonic acid hydro-lyase, EC 4.2.1.1
   CO2 + H2O => H+ + H2CO3  (cytosol)
   Genes: mmp1299 or mmp0049

LOS Core Oligosaccharide Biosynthesis
1. D-glycero-D-manno-heptose 1,7-bisphosphate phosphatase, EC 3.1.-.-
   H2O + D-Glycero-D-manno-heptose1-7-bisphosphate => H+ + Phosphate + D-Glycero-D-manno-heptose1-phosphate  (cytosol)
   Genes: mmp0359 and mmp1170 and mmp0590

Threonine Degradation; Glycine Biosynthesis
1. L-Threonine:NAD+ oxidoreductase, EC 1.1.1.103
   L-Threonine + NAD => H+ + NADH + L-2-Amino-acetoacetate  (cytosol)
2. L-Threonine acetaldehyde-lyase, EC 4.1.2.5
   L-Threonine => Glycine + Acetaldehyde  (cytosol)

Inorganic Sulfur Assimilation
1. Adenosine 3',5'-bisphosphate 3'(2')-phosphohydrolase, EC 3.1.3.7
   H2O + Adenosine 3-5-bisphosphate => H+ + Phosphate + AMP  (cytosol)

Glycine and Serine Utilization; Threonine Degradation; Glycine Biosynthesis
1. Succinyl-CoA:glycine C-succinyl-transferase(decarboxylating), EC 2.3.1.29, 2.3.1.37
   CoA + L-2-Amino-acetoacetate => Acetyl-CoA + Glycine  (cytosol)
   Genes: mmp1574

KDO2-Lipid A Biosynthesis
1. (R)-3-Hydroxytetradecanoly-[acyl-carrier-protein]:UDP-N-acetyl-, EC 2.3.1.129
   UDP-N-acetylglucosamine + HMA => ACP + UDP-3-O-(beta-hydroxymyristoyl)-N-acetylglucosamine  (cytosol)
   Genes: mmp0350
2. D-Arabinose-5-phosphate ketol-isomerase, EC 5.3.1.13
   D-Ribulose5-phosphate => D-Arabinose5-phosphate  (cytosol)
   Genes: mmp1016

Polyamine Metabolism; Arginine and Ornithine Degradation
1. L-Ornithine carboxy-lyase, EC 4.1.1.17
   H+ + Ornithine => CO2 + Putrescine  (cytosol)

Glutathione: Redox Cycle
1. glutathione:NADP+ oxidoreductase, EC 1.6.4.2, 1.8.1.7
   H+ + NADPH + Oxidized glutathione => NADP + 2 GSH  (cytosol)
   Genes: mmp1332

LOS core oligosaccharide biosynthesis
1. glucosyltransferase I (LPS core synthesis), EC 2.4.1.-
   UDP-glucose + inner core oligosaccharide lipid A => UDP + glucosyl-inner core oligosaccharide lipid A  (cytosol)
   Genes: mmp1293

Triacylglycerol Metabolism
1. Phospholipase A1 (phosphatidate, n-C18:0) (periplasm), EC 3.1.1.32
   H+ + ocdca + 2-octadecanoyl-sn-glycerol 3-phosphate => H2O + 1,2-dioctadecanoyl-sn-glycerol 3-phosphate  (cytosol)
   Genes: mmp0276

Coenzyme B12 Biosynthesis; Heme and Siroheme Biosynthesis
1. Adenosylcobalamin 5'-phosphate synthase, EC 2.7.8.26
   Adenosylcobinamide-GDP + alpha-Ribazole => GMP + Calomide  (cytosol)
   Genes: mmp0938

Threonine Degradation; Arginine and Ornithine Degradation
1. L-Ornithine ammonia-lyase(cyclizing), EC 4.3.1.12
   Ornithine => H+ + NH3 + L-Proline  (cytosol)

Glutathione Biosynthesis
1. L-Glutamate:L-cysteine gamma-ligase (ADP-forming), EC 6.3.2.2
   ATP + L-Glutamate + L-Cysteine => H+ + Phosphate + ADP + gamma-Glutamylcysteine  (cytosol)
   Genes: mmp0437
2. gamma-L-Glutamyl-L-cysteine:glycine ligase (ADP-forming), EC 6.3.2.3
   ATP + Glycine + gamma-Glutamylcysteine => H+ + Phosphate + ADP + GSH  (cytosol)
   Genes: mmp1600

Pyruvate Metabolism I: Anaplerotic Reactions, PEP
1. Pyruvate:carbon-dioxide ligase (ADP-forming), EC 6.4.1.1
   ATP + H2CO3 + Pyruvate => H+ + Phosphate + Oxaloacetate + ADP  (cytosol)
   Genes: mmp0340 and mmp0341

Formate Hydrogenase
1. Acetyl-CoA:formate C-acetyltransferase, EC 2.3.1.54
   CoA + Pyruvate => Acetyl-CoA + Formate  (cytosol)
   Genes: mmp0580

Glycolysis
1. ADP:D-glucose 6-phosphotransferase, EC 2.7.1.147
   ADP + D-Glucose <=> D-glucose-6-phosphate + AMP  (cytosol)
   Genes: mmp1296
2. ADP:D-fructose-6-phosphate 1-phosphotransferase, EC 2.7.1.146
   ADP + D-fructose-6-phosphate <=> D-fructose-1,6-bisphosphate + AMP  (cytosol)
   Genes: mmp1296

Arginine and Ornithine Degradation
1. Arginine carboxy-lyase, EC 4.1.1.19
   H+ + L-Arginine => CO2 + Agmatine  (cytosol)
   Genes: mmp1582

Sulfur Assimilation
1. Dsr-LP
   3 H2O + NAD + H2S => 2 H+ + Sulfite + NADH + 2 H2  (cytosol)
   Genes: mmp0083

Glycolate, Glyoxylate Interconversions
1. glycolaldehyde:NAD+ oxidoreductase, EC 1.2.1.21
   H2O + NAD + Glycolaldehyde <=> 2 H+ + NADH + Glycolate  (cytosol)
2. Glycolate:NAD+ oxidoreductase, EC 1.1.1.26, 1.1.1.29
   NAD + Glycolate <=> H+ + NADH + Glyoxalate  (cytosol)

Serine-Glyoxylate Cycle
1. L-Alanine:glyoxylate aminotransferase, EC 2.6.1.44
   L-Alanine + Glyoxalate <=> Glycine + Pyruvate  (cytosol)

Methanofuran Biosynthesis
1. L-Tyrosine carboxylase, EC 4.1.1.25, 4.1.1.28
   H+ + L-Tyrosine => CO2 + Tyramine  (cytosol)
   Genes: mmp0131

Archaellin Synthesis
1. UDP-N-acetyl-D-glucosamine:NAD+ 6-oxidoreductase, EC 1.1.1.136
   H2O + 2 NAD + UDP-N-acetylglucosamine <=> 3 H+ + 2 NADH + UDP-N-acetyl-D-glucosaminouronate  (cytosol)
   Genes: mmp0353

Purine conversions
1. GMP:pyrophosphate phosphoribosyltransferase, EC 2.4.2.7, 2.4.2.8, 2.4.2.22
   PRPP + Guanine => PPi + GMP  (cytosol)
   Genes: mmp0145
2. IMP:pyrophosphate phosphoribosyltransferase, EC 2.4.2.8
   PRPP + HYXN => PPi + IMP  (cytosol)
   Genes: mmp0145